One subsystem of AGORA 1.03 Clostridium leptum DSM 753, a genome-scale metabolic model of Clostridium leptum DSM 753: 5 reactions and 3 genes.

reaction | equation | compartment | EC | gene rule | PMID
Cobinamide adenyltransferase | ATP + Cobinamide + H+ ⇌ Adenosyl cobinamide + triphosphate(5-) | cytosol | 2.5.1.17 | 428125.8.peg.574 | -
cob(I)alamin adenosyltransferase | ATP + Cob(I)alamin + H+ ⇌ Adenosylcobalamin + triphosphate(5-) | cytosol | 2.5.1.17 | 428125.8.peg.574 | -
cob(I)yrinic acid a,c-diamide adenosyltransferase | ATP + Cob(I)yrinate a,c diamide + H+ → Adenosyl cobyrinate diamide + triphosphate(5-) | cytosol | 2.5.1.17 | 428125.8.peg.574 | -
alpha-ribazole 5-phosphate phosphatase | N1-(5-Phospho-alpha-D-ribosyl)-5,6-dimethylbenzimidazole + H2O → phosphate + N1-(alpha-D-ribosyl)-5,6-dimethylbenzimidazole | cytosol | 3.1.3.73 | 428125.8.peg.2254 | -
threonine-phosphate decarboxylase | H+ + L-Threonine O-3-phosphate → D-1-Aminopropan-2-ol O-phosphate + CO2 | cytosol | - | 428125.8.peg.1134 | -

Genes: 428125.8.peg.574, 428125.8.peg.2254, 428125.8.peg.1134

Subsystem: Vitamin B12 metabolism